Galactose metabolism in Helicobacter pylori Hp H 42
Subsystem of AGORA2 Helicobacter pylori Hp H 42, a genome-scale metabolic model of Helicobacter pylori Hp H 42, version 2.01. It holds 4 reactions and 8 genes.
Reactions are grouped by the subsystem they have in other AGORA2 strains.

reaction | equation | compartment | EC | gene rule | PMID
2-dehydro-3-deoxy-6-phosphogalactonate aldolase | 2-Dehydro-3-deoxy-D-galactonate 6-phosphate ⇌ Glyceraldehyde 3-phosphate + Pyruvate | cytoplasm | 4.1.2.21 | AYS20_RS07735 or WP_000850868.1 or AYS20_RS04440 | -
UTP-Glucose-1-Phosphate Uridylyltransferase | D-Glucose 1-phosphate + H+ + UTP ⇌ Diphosphate + UDPglucose | cytoplasm | 2.7.7.9 | AYS20_RS03210 or WP_000591508.1 | -
UDPglucose 4-Epimerase | UDPglucose ⇌ UDP-D-galactose(2-) | cytoplasm | 5.1.3.2 | AYS20_RS03635 or WP_001196172.1 | -
1,4-Lactone hydroxyacylhydrolase | 1,4-Lactone + H2O ⇌ 4-Hydroxyacid + H+ | cytoplasm | - | WP_000174025.1 | -